Pathway: Tryptophan metabolism - Campylobacter lari RM16712
KEGG pathway clm00380
Organism: Campylobacter lari RM16712 (Prokaryotes > Bacteria > Campylobacterota > Campylobacter)
Derived from the reference map by orthology, which does not show that the pathway is active here.
Class: Metabolism > Amino acid metabolism

Reactions
3-Hydroxyanthranilate => Cinnavalininate. 2 3-Hydroxyanthranilate + 4 Oxygen <=> Cinnavalininate + 2 Superoxide + 2 Hydrogen peroxide + 2 H+ (R02670, EC 1.11.1.6). Catalysed by catalase: katA (UPTC16712_0282), UPTC16712_1387.
3-Indoleacetonitrile => Indole-3-acetate. 3-Indoleacetonitrile + 2 H2O <=> Indole-3-acetate + Ammonia (R03093, EC 3.5.5.1). Catalysed by nitrilase: UPTC16712_1164.
